One subsystem of Roseibacterium-elongatum (paromita98/RECONSTRUCTION-OF-GENOME-SCALE-METABOLIC-MODEL), a genome-scale metabolic model of Roseicyclus elongatus: 5 reactions.

reaction | equation | compartment | EC | gene rule | PMID
Putrescine:oxygen oxidoreductase (deaminating) | H2O + O2 + Putrescine => H2O2 + NH3 + 4-Aminobutanal | cytosol | 1.4.3.22 | - | -
1H-Imidazole-4-ethanamine:oxygen oxidoreductase (deaminating) (copper-containing) | H2O + O2 + Histamine => H2O2 + NH3 + Imidazole acetaldehyde | cytosol | 1.4.3.22 | - | -
Tryptamine:oxygen oxidoreductase(deaminating)(flavin-containing) | H2O + O2 + Tryptamine => H2O2 + NH3 + Indoleacetaldehyde | cytosol | 1.4.3.22 | - | -
primary-amine oxidase | H2O + O2 + 1,3-Propanediamine => H2O2 + NH3 + 3-Aminopropanal | cytosol | 1.4.3.22 | - | -
rxn03639 | H2O + O2 + N-Methylputrescine => H2O2 + NH3 + 4-Methylaminobutanal | cytosol | 1.4.3.22 | - | -

Subsystem: N-methyl-Δ1-pyrrolinium cation biosynthesis